Aminoacyl-tRNA biosynthesis - Priestia megaterium DSM 319
KEGG pathway bmd00970
Organism: Priestia megaterium DSM 319 (Prokaryotes > Bacteria > Bacilli > Priestia)
Genes are placed on KEGG's reference pathway by orthology. The organism may not use every step.
Class: Genetic Information Processing > Translation

Reactions
  L-Tyrosine => L-Tyrosyl-tRNA(Tyr). ATP + L-Tyrosine + tRNA(Tyr) <=> AMP + Diphosphate + L-Tyrosyl-tRNA(Tyr) (R02918, EC 6.1.1.1). Catalysed by tyrosyl-tRNA synthetase: tyrS (BMD_4797).
  L-Alanine => L-Alanyl-tRNA. ATP + L-Alanine + tRNA(Ala) <=> AMP + Diphosphate + L-Alanyl-tRNA (R03038, EC 6.1.1.7). Catalysed by alanyl-tRNA synthetase: BMD_2220, alaS (BMD_4597).
  L-Arginine => L-Arginyl-tRNA(Arg). ATP + L-Arginine + tRNA(Arg) <=> AMP + Diphosphate + L-Arginyl-tRNA(Arg) (R03646, EC 6.1.1.19). Catalysed by arginyl-tRNA synthetase: argS (BMD_5175).
  L-Asparagine => L-Asparaginyl-tRNA(Asn). ATP + L-Asparagine + tRNA(Asn) <=> AMP + Diphosphate + L-Asparaginyl-tRNA(Asn) (R03648, EC 6.1.1.22). Catalysed by asparaginyl-tRNA synthetase: asnS (BMD_1379).
  L-Asparaginyl-tRNA(Asn) => L-Aspartyl-tRNA(Asn). L-Asparaginyl-tRNA(Asn) + L-Glutamate + Orthophosphate + ADP <=> L-Aspartyl-tRNA(Asn) + L-Glutamine + ATP + H2O (R04212, EC 6.3.5.6). Catalysed by aspartyl-tRNA(Asn)/glutamyl-tRNA(Gln) amidotransferase subunit A: gatA (BMD_0293); aspartyl-tRNA(Asn)/glutamyl-tRNA(Gln) amidotransferase subunit B: gatB (BMD_0294); aspartyl-tRNA(Asn)/glutamyl-tRNA(Gln) amidotransferase subunit C: gatC (BMD_0292).
  L-Cysteine => L-Cysteinyl-tRNA(Cys). ATP + L-Cysteine + tRNA(Cys) <=> AMP + Diphosphate + L-Cysteinyl-tRNA(Cys) (R03650, EC 6.1.1.16). Catalysed by cysteinyl-tRNA synthetase: cysS (BMD_0113).
  L-Glutamate => L-Glutamyl-tRNA(Gln). ATP + L-Glutamate + tRNA(Gln) <=> AMP + Diphosphate + L-Glutamyl-tRNA(Gln) (R03651, EC 6.1.1.24). Catalysed by nondiscriminating glutamyl-tRNA synthetase: gltX (BMD_0111).
  Glutaminyl-tRNA => L-Glutamyl-tRNA(Gln). Glutaminyl-tRNA + L-Glutamate + Orthophosphate + ADP <=> L-Glutamyl-tRNA(Gln) + L-Glutamine + ATP + H2O (R03905, EC 6.3.5.7). Catalysed by aspartyl-tRNA(Asn)/glutamyl-tRNA(Gln) amidotransferase subunit A: gatA; aspartyl-tRNA(Asn)/glutamyl-tRNA(Gln) amidotransferase subunit B: gatB; aspartyl-tRNA(Asn)/glutamyl-tRNA(Gln) amidotransferase subunit C: gatC.
  Glycine => Glycyl-tRNA(Gly). ATP + Glycine + tRNA(Gly) <=> AMP + Diphosphate + Glycyl-tRNA(Gly) (R03654, EC 6.1.1.14). Catalysed by glycyl-tRNA synthetase: glyS (BMD_0286).
  L-Histidine => L-Histidyl-tRNA(His). ATP + L-Histidine + tRNA(His) <=> AMP + Diphosphate + L-Histidyl-tRNA(His) (R03655, EC 6.1.1.21). Catalysed by histidyl-tRNA synthetase: hisS (BMD_4613).
  L-Isoleucine => L-Isoleucyl-tRNA(Ile). ATP + L-Isoleucine + tRNA(Ile) <=> AMP + Diphosphate + L-Isoleucyl-tRNA(Ile) (R03656, EC 6.1.1.5). Catalysed by isoleucyl-tRNA synthetase: ileS (BMD_2718), ileS (BMD_4249).
  L-Leucine => L-Leucyl-tRNA. ATP + L-Leucine + tRNA(Leu) <=> AMP + Diphosphate + L-Leucyl-tRNA (R03657, EC 6.1.1.4). Catalysed by leucyl-tRNA synthetase: leuS (BMD_4834).
  L-Lysine => L-Lysyl-tRNA. ATP + L-Lysine + tRNA(Lys) <=> AMP + Diphosphate + L-Lysyl-tRNA (R03658, EC 6.1.1.6). Catalysed by lysyl-tRNA synthetase, class II: lysS (BMD_0098).
  L-Methionine => L-Methionyl-tRNA. ATP + L-Methionine + tRNA(Met) <=> AMP + Diphosphate + L-Methionyl-tRNA (R03659, EC 6.1.1.10). Catalysed by methionyl-tRNA synthetase: metG (BMD_0055).
  L-Methionyl-tRNA + 10-Formyltetrahydrofolate <=> Tetrahydrofolate + N-Formylmethionyl-tRNA (R03940, EC 2.1.2.9). Catalysed by methionyl-tRNA formyltransferase: fmt (BMD_4226).
  L-Phenylalanine => L-Phenylalanyl-tRNA(Phe). ATP + L-Phenylalanine + tRNA(Phe) <=> AMP + Diphosphate + L-Phenylalanyl-tRNA(Phe) (R03660, EC 6.1.1.20). Catalysed by phenylalanyl-tRNA synthetase alpha chain: pheS (BMD_4729); phenylalanyl-tRNA synthetase beta chain: pheT (BMD_4728).
  L-Proline => L-Prolyl-tRNA(Pro). ATP + L-Proline + tRNA(Pro) <=> AMP + Diphosphate + L-Prolyl-tRNA(Pro) (R03661, EC 6.1.1.15). Catalysed by prolyl-tRNA synthetase: proS (BMD_4144).
  L-Serine => L-Seryl-tRNA(Ser). ATP + L-Serine + tRNA(Ser) <=> AMP + Diphosphate + L-Seryl-tRNA(Ser) (R03662, EC 6.1.1.11). Catalysed by seryl-tRNA synthetase: serS (BMD_0017).
  L-Threonine => L-Threonyl-tRNA(Thr). ATP + L-Threonine + tRNA(Thr) <=> AMP + Diphosphate + L-Threonyl-tRNA(Thr) (R03663, EC 6.1.1.3). Catalysed by threonyl-tRNA synthetase: thrS (BMD_2359), thrS (BMD_4739).
  L-Tryptophan => L-Tryptophanyl-tRNA(Trp). ATP + L-Tryptophan + tRNA(Trp) <=> AMP + Diphosphate + L-Tryptophanyl-tRNA(Trp) (R03664, EC 6.1.1.2). Catalysed by tryptophanyl-tRNA synthetase: trpS (BMD_0705).
  L-Valine => L-Valyl-tRNA(Val). ATP + L-Valine + tRNA(Val) <=> AMP + Diphosphate + L-Valyl-tRNA(Val) (R03665, EC 6.1.1.9). Catalysed by valyl-tRNA synthetase: valS (BMD_4663).
  L-Aspartate => L-Aspartyl-tRNA(Asp). tRNA(Asp) + L-Aspartate + ATP <=> L-Aspartyl-tRNA(Asp) + Diphosphate + AMP (R05577, EC 6.1.1.12). Catalysed by aspartyl-tRNA synthetase: aspS (BMD_4612).
  L-Glutamate => L-Glutamyl-tRNA(Glu). tRNA(Glu) + L-Glutamate + ATP <=> L-Glutamyl-tRNA(Glu) + Diphosphate + AMP (R05578, EC 6.1.1.24). Catalysed by nondiscriminating glutamyl-tRNA synthetase: gltX.
  L-Serine => L-Seryl-tRNA(Sec). ATP + L-Serine + tRNA(Sec) <=> AMP + Diphosphate + L-Seryl-tRNA(Sec) (R08218, EC 6.1.1.11). Catalysed by seryl-tRNA synthetase: serS.
  L-Seryl-tRNA(Sec) => L-Selenocysteinyl-tRNA(Sec). L-Seryl-tRNA(Sec) + Selenophosphoric acid <=> L-Selenocysteinyl-tRNA(Sec) + Orthophosphate (R08219, EC 2.9.1.1). Catalysed by L-seryl-tRNA(Ser) seleniumtransferase: selA (BMD_1488).

Other genes on the map
  BMD_0009: tRNA-Ala [K14218]
  BMD_0040: tRNA-Ala [K14218]
  BMD_0184: tRNA-Ala [K14218]
  BMD_0625: tRNA-Ala [K14218]
  BMD_2401: tRNA-Ala [K14218]
  BMD_4897: tRNA-Ala [K14218]
  BMD_0038: tRNA-Arg [K14219]
  BMD_0243: tRNA-Arg [K14219]
  BMD_0623: tRNA-Arg [K14219]
  BMD_3555: tRNA-Arg [K14219]
  BMD_4687: tRNA-Arg [K14219]
  BMD_4899: tRNA-Arg [K14219]
  BMD_5043: tRNA-Arg [K14219]
  BMD_0234: tRNA-Asn [K14220]
  BMD_0423: tRNA-Asn [K14220]
  BMD_0634: tRNA-Asn [K14220]
  BMD_4505: tRNA-Asn [K14220]
  BMD_4507: tRNA-Asn [K14220]
  BMD_4888: tRNA-Asn [K14220]
  BMD_0238: tRNA-Asp [K14221]
  BMD_0249: tRNA-Asp [K14221]
  BMD_0428: tRNA-Asp [K14221]
  BMD_0629: tRNA-Asp [K14221]
  BMD_4893: tRNA-Asp [K14221]
  BMD_5247: tRNA-Asp [K14221]
  BMD_0436: tRNA-Cys [K14222]
  BMD_0181: tRNA-Gln [K14223]
  BMD_0239: tRNA-Gln [K14223]
  BMD_0434: tRNA-Gln [K14223]
  BMD_0620: tRNA-Gln [K14223]
  BMD_0082: tRNA-Glu [K14224]
  BMD_0236: tRNA-Glu [K14224]
  BMD_0425: tRNA-Glu [K14224]
  BMD_0635: tRNA-Glu [K14224]
  BMD_4886: tRNA-Glu [K14224]
  BMD_5248: tRNA-Glu [K14224]
  BMD_0036: tRNA-Gly [K14225]
  BMD_0183: tRNA-Gly [K14225]
  BMD_0244: tRNA-Gly [K14225]
  BMD_0435: tRNA-Gly [K14225]
  BMD_0439: tRNA-Gly [K14225]
  BMD_0622: tRNA-Gly [K14225]
  BMD_0632: tRNA-Gly [K14225]
  BMD_2198: tRNA-Gly [K14225]
  BMD_4890: tRNA-Gly [K14225]
  BMD_4901: tRNA-Gly [K14225]
  BMD_0433: tRNA-His [K14226]
  BMD_0631: tRNA-His [K14226]
  BMD_4891: tRNA-His [K14226]
  BMD_0008: tRNA-Ile [K14227]
  BMD_0633: tRNA-Ile [K14227]
  BMD_3554: pseudogene [K14227]
  BMD_4889: tRNA-Ile [K14227]
  BMD_0035: tRNA-Leu [K14228]
  BMD_0037: tRNA-Leu [K14228]
  BMD_0241: tRNA-Leu [K14228]
  BMD_0242: tRNA-Leu [K14228]
  BMD_0437: tRNA-Leu [K14228]
  BMD_0438: tRNA-Leu [K14228]
  BMD_2197: tRNA-Leu [K14228]
  BMD_3556: tRNA-Leu [K14228]
  BMD_4900: tRNA-Leu [K14228]
  BMD_4902: tRNA-Leu [K14228]
  BMD_0034: tRNA-Lys [K14229]
  BMD_0182: tRNA-Lys [K14229]
  BMD_0240: tRNA-Lys [K14229]
  BMD_0621: tRNA-Lys [K14229]
  BMD_4903: tRNA-Lys [K14229]
  BMD_5249: tRNA-Lys [K14229]
  BMD_0083: tRNA-Met [K14230]
  BMD_0248: tRNA-Met [K14230]
  BMD_0427: tRNA-Met [K14230]
  BMD_0474: tRNA-Met [K14230]
  BMD_0626: tRNA-Met [K14230]
  BMD_0628: tRNA-Met [K14230]
  BMD_3557: tRNA-Met [K14230]
  BMD_3559: tRNA-Met [K14230]
  BMD_4504: tRNA-Met [K14230]
  BMD_4506: tRNA-Met [K14230]
  BMD_4894: tRNA-Met [K14230]
  BMD_4896: tRNA-Met [K14230]
  BMD_0429: tRNA-Phe [K14231]
  BMD_0630: tRNA-Phe [K14231]
  BMD_4892: tRNA-Phe [K14231]
  BMD_5246: tRNA-Phe [K14231]
  BMD_0039: tRNA-Pro [K14232]
  BMD_0624: tRNA-Pro [K14232]
  BMD_4898: tRNA-Pro [K14232]
  BMD_0018: tRNA-Ser [K14233]
  BMD_0235: tRNA-Ser [K14233]
  BMD_0424: tRNA-Ser [K14233]
  BMD_0627: tRNA-Ser [K14233]
  BMD_3553: tRNA-Ser [K14233]
  BMD_3558: tRNA-Ser [K14233]
  BMD_4503: tRNA-Ser [K14233]
  BMD_4887: tRNA-Ser [K14233]
  BMD_4895: tRNA-Ser [K14233]
  BMD_0033: tRNA-Thr [K14234]
  BMD_0179: tRNA-Thr [K14234]
  BMD_0430: tRNA-Thr [K14234]
  BMD_0618: tRNA-Thr [K14234]
  BMD_3916: tRNA-Thr [K14234]
  BMD_4904: tRNA-Thr [K14234]
  BMD_0432: tRNA-Trp [K14235]
  BMD_2196: tRNA-Trp [K14235]
  BMD_0180: tRNA-Tyr [K14236]
  BMD_0431: tRNA-Tyr [K14236]
  BMD_0619: tRNA-Tyr [K14236]
  BMD_0032: tRNA-Val [K14237]
  BMD_0178: tRNA-Val [K14237]
  BMD_0237: tRNA-Val [K14237]
  BMD_0426: tRNA-Val [K14237]
  BMD_0617: tRNA-Val [K14237]
  BMD_0762: tRNA-Val [K14237]
  BMD_4905: tRNA-Val [K14237]
